Lactobacillus ultunensis DSM 16047 (Tjmoutinho/Lactobacillus): Retinol metabolism
Organism: Lactobacillus ultunensis DSM 16047
4 reactions and 3 genes.
The model file names no subsystems; reactions are grouped by the subsystem or pathway that their identifiers have in BiGG, VMH, KEGG or MetaCyc, so a group may be only a fragment of its pathway.

1. Palmitoyl-CoA:retinol O-acyltransferase, EC 2.3.1.76
   Palmitoyl-CoA + Retinol ⇌ CoA + Retinol palmitate  (cytosol)
   Genes: 525365_._8_._peg_._1724

2. Acyl-CoA:retinol O-acyltransferase, EC 2.3.1.76
   Retinol + Acyl-CoA ⇌ CoA + H+ + Retinyl ester  (cytosol)
   Genes: 525365_._8_._peg_._1724

3. Retinol:NAD+ oxidoreductase, EC 1.1.1.1, 1.1.1.105
   NAD + Retinol ⇌ NADH + H+ + Retinal  (cytosol)
   Genes: 525365_._8_._peg_._1084 or 525365_._8_._peg_._687

4. Palmitoyl-CoA:retinol O-acyltransferase, EC 2.3.1.76
   Palmitoyl-CoA + 11-cis-Retinol ⇌ CoA + 11-cis-Retinyl palmitate  (cytosol)
   Genes: 525365_._8_._peg_._1724